One subsystem of NP_bin_35_pep (JianfengLiu1/Biohydrogen_GEMs_iMeta), a genome-scale metabolic model of an organism or community that the file does not name: 5 reactions and 2 genes.
The model file names no subsystems; reactions are grouped by the subsystem or pathway that their identifiers have in BiGG, VMH, KEGG or MetaCyc, so a group may be only a fragment of its pathway.

1. CELBt2
   Cellobiose [extracellular space] + H+ [extracellular space] -> Cellobiose [cytosol] + H+ [cytosol]
   Genes: NP_bin_35_GM001388

2. GALt2_3
   Beta D-Galactose [extracellular space] + H+ [extracellular space] -> Beta D-Galactose [cytosol] + H+ [cytosol]
   Genes: NP_bin_35_GM001388

3. GLCAt2
   Alpha D-glucose [extracellular space] + H+ [extracellular space] -> Alpha D-glucose [cytosol] + H+ [cytosol]
   Genes: NP_bin_35_GM001388

4. MALt3r
   H+ [extracellular space] + L-Malate [cytosol] -> H+ [cytosol] + L-Malate [extracellular space]
   Genes: NP_bin_35_GM001410

5. D sorbitol transport in via proton symport
   H+ [extracellular space] + D-Sorbitol [extracellular space] -> H+ [cytosol] + D-Sorbitol [cytosol]
   Genes: NP_bin_35_GM001388
   MetaNetX MNXR104291

Subsystem: Secondary transporters